One subsystem of bin.2 (chinnyy/Gapseq_sponge_MAGs), a genome-scale metabolic model of an organism or community that the file does not name: 9 reactions.
The model file names no subsystems; reactions are grouped by the subsystem or pathway that their identifiers have in BiGG, VMH, KEGG or MetaCyc, so a group may be only a fragment of its pathway.

1. GTP 7,8-8,9-dihydrolase (diphosphate-forming), EC 3.5.4.25
   3 H2O + GTP => 3 H+ + PPi + Formate + 2,5-Diamino-6-(5'-phosphoribosylamino)-4-pyrimidineone  (cytosol)
   KEGG R00425; MetaNetX MNXR100455

2. 2,5-Diamino-6-hydroxy-4-(5-phosphoribosylamino)-pyrimidine 2-aminohydrolase, EC 3.5.4.26
   H+ + H2O + 2,5-Diamino-6-(5'-phosphoribosylamino)-4-pyrimidineone => NH3 + 5-Amino-6--5-phosphoribosylaminouracil  (cytosol)
   KEGG R03459; MetaNetX MNXR97435

3. 5-amino-6-(5-phosphoribitylamino)uracil:NADP+ 1'-oxidoreductase, EC 1.1.1.193
   NADP + 5-Amino-6--5-phosphoribitylaminouracil <=> H+ + NADPH + 5-Amino-6--5-phosphoribosylaminouracil  (cytosol)
   KEGG R03458; MetaNetX MNXR95898

4. pyrimidine phosphatase, EC 3.1.3.104
   H2O + 5-Amino-6--5-phosphoribitylaminouracil => Phosphate + 4--1-D-Ribitylamino-5-aminouracil  (cytosol)
   KEGG R07280; MetaNetX MNXR96145

5. 5-amino-6-(D-ribitylamino)uracil butanedionetransferase, EC 2.5.1.78
   4--1-D-Ribitylamino-5-aminouracil + 3-4-dihydroxy-2-butanone4-phosphate <=> H+ + 2 H2O + Phosphate + 6-7-Dimethyl-8--1-D-ribityllumazine  (cytosol)
   KEGG R04457; MetaNetX MNXR97501

6. 6,7-Dimethyl-8-(1-D-ribityl)lumazine:6,7-dimethyl-8-(1-D-ribityl)lumazine 2,3-butanediyltransferase, EC 2.5.1.9
   H+ + 2 6-7-Dimethyl-8--1-D-ribityllumazine => Riboflavin + 4--1-D-Ribitylamino-5-aminouracil  (cytosol)
   KEGG R00066; MetaNetX MNXR103430

7. ATP:riboflavin 5'-phosphotransferase, EC 2.7.1.26
   ATP + Riboflavin => H+ + FMN + ADP  (cytosol)
   KEGG R00549; MetaNetX MNXR103429

8. ATP:FMN adenylyltransferase, EC 2.7.7.2
   ATP + FMN <=> PPi + FAD  (cytosol)
   KEGG R00161; MetaNetX MNXR95501

9. D-ribulose 5-phosphate formate-lyase (L-3,4-dihydroxybutan-2-one 4-phosphate-forming), EC 4.1.99.12
   D-Ribulose5-phosphate => H+ + Formate + 3-4-dihydroxy-2-butanone4-phosphate  (cytosol)
   KEGG R07281; MetaNetX MNXR97178

Subsystem: Riboflavin metabolism